Fructose and mannose metabolism - Mesorhizobium sp. INR15
KEGG pathway meir00051
Organism: Mesorhizobium sp. INR15 (Prokaryotes > Bacteria > Alphaproteobacteria > Hyphomicrobiales)
Genes are placed on KEGG's reference pathway by orthology. The organism may not use every step.
Only part of this genome's gene assignments is listed here.
Class: Metabolism > Carbohydrate metabolism

## Reactions
* L-Rhamnose <=> L-Rhamnulose (R02437, EC 5.3.1.14). Catalysed by L-rhamnose isomerase / sugar isomerase: rhaI (GA829_32085).
